HMR2 (ImNotaGit/MTA): O-glycan metabolism
Organism: Homo sapiens
18 reactions and 33 genes.

reaction | equation | compartment | EC | gene rule | PMID
HMR_7197: HMR 7197 | serine => [protein]-L-serine + H2O | cytosol | - | - | -
HMR_7436 | [protein]-L-serine + UDP-N-acetyl-D-galactosamine => Tn-antigen + UDP | Golgi apparatus | 2.4.1.41 | GALNT16 or GALNTL5 or GALNT7 or GALNT18 or GALNT3 or GALNT12 or GALNT8 or GALNT15 or GALNT5 or GALNT6 or GALNT1 or GALNT2 or GALNT13 or GALNT14 or GALNT10 or GALNTL6 or GALNT11 or GALNT9 or GALNT17 or GALNT4 or POC1B-GALNT4 | -
HMR_7174 | Tn-antigen + UDP-N-acetylglucosamine => core 3 + UDP | Golgi apparatus | 2.4.1.147 | B3GNT6 | -
HMR_7175 | core 3 + UDP-N-acetylglucosamine => core 4 + UDP | Golgi apparatus | 2.4.1.148 | GCNT3 or B3GNT6 | -
HMR_7180: Beta-1, 3-Galactosyl-O-Glycosyl-Glycoprotein Beta-1, 6-N-Acetylglucosaminyltransferase | Tn-antigen + UDP-N-acetylglucosamine => G00031 + UDP | Golgi apparatus | 2.4.1.102 | GCNT3 or GCNT4 or GCNT1 | -
HMR_7181: HMR 7181 | G00031 + UDP-galactose => G00032 + UDP | Golgi apparatus | 2.4.1.- | B4GALT5 | -
HMR_7183 | CMP-N-acetylneuraminate + Tn-antigen => CMP + sialyl-Tn antigen | Golgi apparatus | 2.4.99.3 | ST6GALNAC1 | -
HMR_7438 | Tn-antigen + UDP-galactose => T-antigen + UDP | Golgi apparatus | 2.4.1.122 | C1GALT1 or C1GALT1C1 | -
HMR_7171 | CMP-N-acetylneuraminate + T-antigen => CMP + sialyl-T antigen | Golgi apparatus | 2.4.99.4 | ST3GAL1 or ST3GAL4 or ST3GAL2 | -
HMR_7172 | CMP-N-acetylneuraminate + sialyl-T antigen => CMP + disialyl-T antigen | Golgi apparatus | 2.4.99.3 | ST6GALNAC1 | -
HMR_7440 | T-antigen + UDP-N-acetylglucosamine => core 2 + UDP | Golgi apparatus | 2.4.1.102 | GCNT3 or GCNT4 or GCNT1 | -
HMR_8255 | core 2 + UDP-N-acetylglucosamine => glcnac-alpha-1,4-core 2 + UDP | Golgi apparatus | 2.4.1.- | A4GNT | -
HMR_8254 | T-antigen + UDP-N-acetylglucosamine => glcnac-alpha-1,4-core 1 + UDP | Golgi apparatus | 2.4.1.- | A4GNT | -
HMR_8256 | Tn-antigen + UDP-N-acetyl-D-galactosamine => core 5 + UDP | Golgi apparatus | - | - | -
HMR_8257 | Tn-antigen + UDP-N-acetylglucosamine => core 6 + UDP | Golgi apparatus | - | GCNT1 | -
HMR_8258 | core 6 + UDP-galactose => F1alpha + UDP | Golgi apparatus | - | - | -
HMR_8260 | Tn-antigen + UDP-N-acetyl-D-galactosamine => core 7 + UDP | Golgi apparatus | - | - | -
HMR_8261 | Tn-antigen + UDP-galactose => core 8 + UDP | Golgi apparatus | - | - | -